Metabolic pathways - Budorcas taxicolor (takin) (part 13 of 15)
KEGG pathway btax01100
Organism: Budorcas taxicolor (takin) (Eukaryotes > Animals > Mammals > Artiodactyla)
Genes are placed on KEGG's reference pathway by orthology. The organism may not use every step.

## Further reactions
- ITP <=> IDP. ATP + IDP <=> ADP + ITP (R00722, EC 2.7.4.6). Catalysed by nucleoside-diphosphate kinase: NME3, NME6, NME7, NME4, NME1; adenylate/nucleoside-diphosphate kinase: AK9.
- Ethanol <=> Acetaldehyde. Ethanol + NADP+ <=> Acetaldehyde + NADPH + H+ (R00746, EC 1.1.1.2). Catalysed by alcohol dehydrogenase (NADP+): AKR1A1.
- Ethanol <=> Acetaldehyde. Ethanol + NAD+ <=> Acetaldehyde + NADH + H+ (R00754, EC 1.1.1.1). Catalysed by S-(hydroxymethyl)glutathione dehydrogenase / alcohol dehydrogenase: 128049594, 128067847; alcohol dehydrogenase 1/7: ADH1C; alcohol dehydrogenase 6: 128049868, 128049870; alcohol dehydrogenase 4: 128049681, 128049869.
- D-Sorbitol <=> D-Fructose. D-Sorbitol + NAD+ <=> D-Fructose + NADH + H+ (R00875, EC 1.1.1.14). Catalysed by L-iditol 2-dehydrogenase: SORD.
- beta-Alanyl-L-arginine <=> beta-Alanine. ATP + L-Arginine + beta-Alanine <=> ADP + Orthophosphate + beta-Alanyl-L-arginine (R00912, EC 6.3.2.11). Catalysed by carnosine synthase: CARNS1.
- P1,P4-Bis(5'-uridyl) tetraphosphate <=> UTP. P1,P4-Bis(5'-uridyl) tetraphosphate + H2O <=> UTP + UMP (R00969, EC 3.6.1.17). Catalysed by bis(5'-nucleosidyl)-tetraphosphatase: NUDT2.
- Dolichyl phosphate D-mannose <=> GDP-mannose + Dolichyl phosphate. GDP-mannose + Dolichyl phosphate <=> GDP + Dolichyl phosphate D-mannose (R01009, EC 2.4.1.83). Catalysed by dolichol-phosphate mannosyltransferase: DPM1 (128058552); dolichol phosphate-mannose biosynthesis regulatory protein: DPM2; dolichol-phosphate mannosyltransferase subunit 3: DPM3 (128045315).
- D-Ribose <=> D-Ribose 5-phosphate. ATP + D-Ribose <=> ADP + D-Ribose 5-phosphate (R01051, EC 2.7.1.15). Catalysed by ribokinase: RBKS (128055406).
- ADP-ribose <=> D-Ribose 5-phosphate. ADP-ribose + H2O <=> AMP + D-Ribose 5-phosphate (R01054, EC 3.6.1.13, 3.6.1.53). Catalysed by manganese-dependent ADP-ribose/CDP-alcohol diphosphatase: ADPRM (128065396); ADP-ribose diphosphatase / 8-oxo-dGDP phosphatase / ADP-D-ribose pyrophosphorylase: NUDT5 (128058583); ADP-ribose diphosphatase: NUDT9 (128049805).
- Histamine <=> L-Histidine. L-Histidine <=> Histamine + CO2 (R01167, EC 4.1.1.22). Catalysed by histidine decarboxylase: HDC (128054546).
- P1,P4-Bis(5'-guanosyl) tetraphosphate <=> GTP. P1,P4-Bis(5'-guanosyl) tetraphosphate + H2O <=> GTP + GMP (R01232, EC 3.6.1.17). Catalysed by bis(5'-nucleosidyl)-tetraphosphatase: NUDT2.
- 2-Oxosuccinamate <=> Oxaloacetate. 2-Oxosuccinamate + H2O <=> Oxaloacetate + Ammonia (R00348, EC 3.5.1.3). Catalysed by omega-amidase: NIT2.
- Acyl-[acyl-carrier protein] <=> trans-2,3-Dehydroacyl-[acyl-carrier protein]. Acyl-[acyl-carrier protein] + NADP+ <=> trans-2,3-Dehydroacyl-[acyl-carrier protein] + NADPH + H+ (R01404, EC 1.3.1.-). Catalysed by fatty acid synthase, animal type: FASN; mitochondrial enoyl-[acyl-carrier protein] reductase / trans-2-enoyl-CoA reductase: MECR.
- D-Xylose <=> D-Xylonolactone. D-Xylose + NADP+ <=> D-Xylonolactone + NADPH + H+ (R01430, EC 1.1.1.179). Catalysed by dihydrodiol dehydrogenase / D-xylose 1-dehydrogenase (NADP): DHDH (128064206).
- D-Xylose <=> Xylitol. Xylitol + NADP+ <=> D-Xylose + NADPH + H+ (R01431, EC 1.1.1.21). Catalysed by aldehyde reductase: 128046310, 128046457.
- Cob(I)alamin <=> Cobamide coenzyme. ATP + Cob(I)alamin <=> Triphosphate + Cobamide coenzyme (R01492, EC 2.5.1.17). Catalysed by cob(I)alamin adenosyltransferase: MMAB.
- Deoxycytidine <=> dCMP. dCMP + H2O <=> Deoxycytidine + Orthophosphate (R01664, EC 3.1.3.5, 3.1.3.89). Catalysed by 5'-nucleotidase: NT5C1A, NT5DC4, NT5C1B, NT5M, NT5C, NT5C2; 5'-deoxynucleotidase: HDDC2; 5'-nucleotidase: NT5E.
- Deoxycytidine <=> dCMP. ATP + Deoxycytidine <=> ADP + dCMP (R01666, EC 2.7.1.74). Catalysed by deoxycitidine/deoxyadenosine/deoxyguanosine kinase: DCK.
- Butanoic acid <=> Butanoyl-CoA. ATP + Butanoic acid + CoA <=> AMP + Diphosphate + Butanoyl-CoA (R01176, EC 6.2.1.2). Catalysed by medium-chain acyl-CoA synthetase: ACSM4 (128060047), ACSM5 (128063900), ACSM3 (128067628), 128069277; medium-chain acyl-CoA ligase / lipoate-activating enzyme: ACSM1 (128070969).
- Pyridoxal <=> 4-Pyridoxate. Pyridoxal + Oxygen + H2O <=> 4-Pyridoxate + Hydrogen peroxide (R01709, EC 1.2.3.1). Catalysed by aldehyde oxidase: 128060881, 128064585, AOX1.
- Pyridoxal <=> Pyridoxamine. Pyridoxamine + H2O + Oxygen <=> Pyridoxal + Ammonia + Hydrogen peroxide (R01710, EC 1.4.3.5). Catalysed by pyridoxamine 5'-phosphate oxidase: PNPO.
- Pyridoxal <=> Pyridoxine. Pyridoxine + Oxygen <=> Pyridoxal + Hydrogen peroxide (R01711, EC 1.4.3.5). Catalysed by pyridoxamine 5'-phosphate oxidase: PNPO.
- (R)-S-Lactoylglutathione <=> (R)-Lactate. (R)-S-Lactoylglutathione + H2O <=> Glutathione + (R)-Lactate (R01736, EC 3.1.2.6). Catalysed by hydroxyacylglutathione hydrolase: HAGH (128067047).
- D-Sorbitol <=> alpha-D-Glucose. D-Sorbitol + NADP+ <=> alpha-D-Glucose + NADPH + H+ (R01787, EC 1.1.1.21). Catalysed by aldehyde reductase: 128046310, 128046457.
- Sedoheptulose <=> Sedoheptulose 7-phosphate. ATP + Sedoheptulose <=> ADP + Sedoheptulose 7-phosphate (R01844, EC 2.7.1.14). Catalysed by sedoheptulokinase: SHPK (128065375).
- D-Glucosamine <=> D-Glucosamine 6-phosphate. ATP + D-Glucosamine <=> ADP + D-Glucosamine 6-phosphate (R01961, EC 2.7.1.1). Catalysed by hexokinase: HKDC1, HK1, HK3, HK2.
- Histamine <=> Imidazole-4-acetaldehyde. Histamine + Oxygen + H2O <=> Imidazole-4-acetaldehyde + Ammonia + Hydrogen peroxide (R02150, EC 1.4.3.22). Catalysed by diamine oxidase: AOC1.
- Imidazole-4-acetaldehyde <=> Imidazole-4-acetate. Imidazole-4-acetaldehyde + NAD+ + H2O <=> Imidazole-4-acetate + NADH + H+ (R04065, EC 1.2.1.3). Catalysed by aldehyde dehydrogenase (NAD+): ALDH1B1, ALDH2, ALDH3A2, 128069672; aldehyde dehydrogenase family 9 member A1: ALDH9A1, 128045524; aldehyde dehydrogenase family 7 member A1: ALDH7A1.
- Histamine <=> N-Methylhistamine. S-Adenosyl-L-methionine + Histamine <=> S-Adenosyl-L-homocysteine + N-Methylhistamine (R02155, EC 2.1.1.8). Catalysed by histamine N-methyltransferase: HNMT (128043691).
- N-Methylhistamine <=> Methylimidazole acetaldehyde. N-Methylhistamine + H2O + Oxygen <=> Methylimidazole acetaldehyde + Ammonia + Hydrogen peroxide (R04674, EC 1.4.3.22, 1.4.3.4). Catalysed by monoamine oxidase: MAOB, MAOA; diamine oxidase: AOC1.
- Methylimidazole acetaldehyde <=> Methylimidazoleacetic acid. Methylimidazole acetaldehyde + NAD+ + H2O <=> Methylimidazoleacetic acid + NADH + H+ (R04996, EC 1.2.1.5). Catalysed by aldehyde dehydrogenase (NAD(P)+): ALDH3A1, ALDH3B1, 128068951.
- 5alpha-Pregnane-3,20-dione <=> Progesterone. 5alpha-Pregnane-3,20-dione + NADP+ <=> Progesterone + NADPH + H+ (R02208, EC 1.3.1.22). Catalysed by 3-oxo-5-alpha-steroid 4-dehydrogenase 1: SRD5A1; 3-oxo-5-alpha-steroid 4-dehydrogenase 2: SRD5A2; 3-oxo-5-alpha-steroid 4-dehydrogenase 3 / polyprenol reductase: SRD5A3.
- Prostaglandin H2 <=> Prostaglandin G2. Prostaglandin H2 + Acceptor + H2O <=> Prostaglandin G2 + Reduced acceptor (R00073, EC 1.14.99.1). Catalysed by prostaglandin-endoperoxide synthase 1: PTGS1 (128055815); prostaglandin-endoperoxide synthase 2: PTGS2 (128061601).
- Prostaglandin G2 <=> Arachidonate. Arachidonate + 2 Oxygen <=> Prostaglandin G2 (R01590, EC 1.14.99.1). Catalysed by prostaglandin-endoperoxide synthase 1: PTGS1; prostaglandin-endoperoxide synthase 2: PTGS2.
- Arachidonate <=> Phosphatidylcholine. Phosphatidylcholine + H2O <=> 1-Acyl-sn-glycero-3-phosphocholine + Arachidonate (R01317, EC 3.1.1.4). Catalysed by secretory phospholipase A2: 128043576, PLA2G2D, PLA2G5, PLA2G2F, PLA2G2E, 128043915, PLA2G12B, PLA2G12A, PLA2G3, PLA2G1B, PLA2G2C, 128064803, 128064814, 128064819; phospholipase B1, membrane-associated: PLB1; cytosolic phospholipase A2: PLA2G4D, PLA2G4E, PLA2G4F, PLA2G4B, PLA2G4A; calcium-independent phospholipase A2: PLA2G6; HRAS-like suppressor 3: 128068578, 128068580, 128068581, 128068582, 128068774, 128068776, 128068777, 128068778.
- Arachidonate <=> 12(S)-HPETE. Arachidonate + Oxygen <=> 12(S)-HPETE (R01596, EC 1.13.11.31). Catalysed by arachidonate 12-lipoxygenase: 128064757, 128065118.
- 12(S)-HPETE <=> Hepoxilin A3 (R07039, EC 5.4.4.7). Catalysed by hydroperoxy icosatetraenoate dehydratase/isomerase: ALOXE3 (128064853).
- 12(S)-HPETE <=> Hepoxilin B3 (R07040, EC 5.4.4.7). Catalysed by hydroperoxy icosatetraenoate dehydratase/isomerase: ALOXE3.
- Arachidonate <=> 12(R)-HPETE. Arachidonate + Oxygen <=> 12(R)-HPETE (R07038, EC 1.13.11.-). Catalysed by arachidonate 12-lipoxygenase (R-type): ALOX12B (128064994).
- Arachidonate <=> 14,15-EET. Arachidonate + Oxygen + NADPH + H+ <=> 14,15-EET + NADP+ + H2O (R07048, EC 1.14.14.1). Catalysed by cytochrome P450 family 2 subfamily B: 128063721, 128063735, 128063836, 128063962; cytochrome P450 family 2 subfamily C: 128067928, 128067935, 128067944, 128067982, 128067983, 128067984, 128068009; cytochrome P450 family 2 subfamily J: 128044628, 128044629, 128045187.
- 14,15-EET <=> 14,15-DHET. 14,15-EET + H2O <=> 14,15-DHET (R07108, EC 3.3.2.10). Catalysed by soluble epoxide hydrolase / lipid-phosphate phosphatase: EPHX2.
- Arachidonate <=> 11,12-EET. Arachidonate + Oxygen + NADPH + H+ <=> 11,12-EET + NADP+ + H2O (R07050, EC 1.14.14.1). Catalysed by cytochrome P450 family 2 subfamily B: 128063721, 128063735, 128063836, 128063962; cytochrome P450 family 2 subfamily C: 128067928, 128067935, 128067944, 128067982, 128067983, 128067984, 128068009; cytochrome P450 family 2 subfamily J: 128044628, 128044629, 128045187; long-chain fatty acid omega-monooxygenase: 128044335, 128044409, 128044669, 128045807.
- 11,12-EET <=> 11,12-DHET. 11,12-EET + H2O <=> 11,12-DHET (R07109, EC 3.3.2.10). Catalysed by soluble epoxide hydrolase / lipid-phosphate phosphatase: EPHX2.
- Arachidonate <=> 8,9-EET. Arachidonate + Oxygen + NADPH + H+ <=> 8,9-EET + NADP+ + H2O (R07051, EC 1.14.14.1). Catalysed by cytochrome P450 family 2 subfamily B: 128063721, 128063735, 128063836, 128063962; cytochrome P450 family 2 subfamily C: 128067928, 128067935, 128067944, 128067982, 128067983, 128067984, 128068009; cytochrome P450 family 2 subfamily J: 128044628, 128044629, 128045187.
- 8,9-EET <=> 8,9-DHET. 8,9-EET + H2O <=> 8,9-DHET (R07110, EC 3.3.2.10). Catalysed by soluble epoxide hydrolase / lipid-phosphate phosphatase: EPHX2.
- Arachidonate <=> 5,6-EET. Arachidonate + Oxygen + NADPH + H+ <=> 5,6-EET + NADP+ + H2O (R07052, EC 1.14.14.1). Catalysed by cytochrome P450 family 2 subfamily B: 128063721, 128063735, 128063836, 128063962; cytochrome P450 family 2 subfamily C: 128067928, 128067935, 128067944, 128067982, 128067983, 128067984, 128068009; cytochrome P450 family 2 subfamily J: 128044628, 128044629, 128045187.
- 5,6-EET <=> 5,6-DHET. 5,6-EET + H2O <=> 5,6-DHET (R07111, EC 3.3.2.10). Catalysed by soluble epoxide hydrolase / lipid-phosphate phosphatase: EPHX2.
- Arachidonate <=> 8(S)-HPETE. Arachidonate + Oxygen <=> 8(S)-HPETE (R07053, EC 1.13.11.-). Catalysed by arachidonate 15-lipoxygenase (second type) / 8-lipoxygenase (S-type): 128065061.
- Prostaglandin H2 <=> Prostaglandin I2 (R02267, EC 5.3.99.4). Catalysed by prostacyclin synthase: PTGIS (128058223).
- Prostaglandin D2 <=> Prostaglandin H2. Prostaglandin H2 <=> Prostaglandin D2 (R02266, EC 5.3.99.2). Catalysed by prostaglandin-H2 D-isomerase: PTGDS (128056492); prostaglandin-H2 D-isomerase / glutathione transferase: HPGDS.
- Thromboxane A2 <=> Prostaglandin H2. Prostaglandin H2 <=> Thromboxane A2 (R02268, EC 5.3.99.5). Catalysed by thromboxane-A synthase: TBXAS1 (128046738).
- Nicotinamide-beta-riboside <=> Nicotinamide. Nicotinamide-beta-riboside + Orthophosphate <=> Nicotinamide + alpha-D-Ribose 1-phosphate (R02294, EC 2.4.2.1). Catalysed by purine-nucleoside phosphorylase: 128054658, 128054659, 128054660, 128054661.
- Nicotinamide-beta-riboside <=> Nicotinamide D-ribonucleotide. Nicotinamide D-ribonucleotide + H2O <=> Nicotinamide-beta-riboside + Orthophosphate (R02323, EC 3.1.3.5). Catalysed by 5'-nucleotidase: NT5C1A, NT5DC4, NT5C1B, NT5M, NT5C, NT5C2; 5'-nucleotidase: NT5E.
- Nicotinamide D-ribonucleotide <=> NAD+. NAD+ + H2O <=> AMP + Nicotinamide D-ribonucleotide (R00103, EC 3.6.1.22, 3.6.1.9). Catalysed by ectonucleotide pyrophosphatase/phosphodiesterase family member 1/3: ENPP1, ENPP3; NAD+ diphosphatase: NUDT13, NUDT12, 128071146.
- Nicotinamide D-ribonucleotide <=> NAD+. ATP + Nicotinamide D-ribonucleotide <=> Diphosphate + NAD+ (R00137, EC 2.7.7.1, 2.7.7.18). Catalysed by nicotinamide mononucleotide adenylyltransferase: NMNAT3, NMNAT1, NMNAT2, 128071401.
- Nicotinamide D-ribonucleotide <=> Nicotinamide. Nicotinamide D-ribonucleotide + Diphosphate <=> Nicotinamide + 5-Phospho-alpha-D-ribose 1-diphosphate (R01271, EC 2.4.2.12). Catalysed by nicotinamide phosphoribosyltransferase: NAMPT (128046422).
- Nicotinamide-beta-riboside <=> Nicotinamide D-ribonucleotide. ATP + Nicotinamide-beta-riboside <=> ADP + Nicotinamide D-ribonucleotide (R02324, EC 2.7.1.22). Catalysed by nicotinamide/nicotinate riboside kinase: NMRK2, NMRK1.
- Bilirubin <=> Bilirubin beta-diglucuronide. 2 UDP-glucuronate + Bilirubin <=> 2 UDP + Bilirubin beta-diglucuronide (R02389, EC 2.4.1.17). Catalysed by glucuronosyltransferase: 128045030, 128045629, 128045630, 128045641, 128045642, 128049381, 128049407, 128049411, 128049412, 128049413, 128049450, 128049646, 128049668, 128049669, 128049673, 128049693, 128049844, 128049854.
- Bilirubin <=> Biliverdin. Bilirubin + NAD+ <=> Biliverdin + NADH + H+ (R02391, EC 1.3.1.24). Catalysed by biliverdin reductase: 128043362, BLVRA (128046452), 128056746; biliverdin reductase / flavin reductase: BLVRB (128063605).
- Bilirubin <=> Biliverdin. Bilirubin + NADP+ <=> Biliverdin + NADPH + H+ (R02393, EC 1.3.1.24). Catalysed by biliverdin reductase: 128043362, BLVRA, 128056746; biliverdin reductase / flavin reductase: BLVRB.
- Cysteamine <=> Hypotaurine. Cysteamine + Oxygen <=> Hypotaurine (R02467, EC 1.13.11.19). Catalysed by cysteamine dioxygenase: ADO (128048582).
- Deoxycytidine <=> Deoxyuridine. Deoxycytidine + H2O <=> Deoxyuridine + Ammonia (R02485, EC 3.5.4.5). Catalysed by cytidine deaminase: CDA; cytidine deaminase: CDADC1.
- Deoxyuridine <=> dUMP. ATP + Deoxyuridine <=> ADP + dUMP (R02099, EC 2.7.1.21). Catalysed by thymidine kinase: TK2, TK1.
- Deoxyuridine <=> dUMP. dUMP + H2O <=> Deoxyuridine + Orthophosphate (R02102, EC 3.1.3.5, 3.1.3.89). Catalysed by 5'-nucleotidase: NT5C1A, NT5DC4, NT5C1B, NT5M, NT5C, NT5C2; 5'-deoxynucleotidase: HDDC2; 5'-nucleotidase: NT5E.
- Deoxyuridine <=> Uracil. Deoxyuridine + Orthophosphate <=> Uracil + 2-Deoxy-D-ribose 1-phosphate (R02484, EC 2.4.2.3, 2.4.2.1). Catalysed by uridine phosphorylase: UPP1, UPP2; purine-nucleoside phosphorylase: 128054658, 128054659, 128054660, 128054661.
- (R)-Lactaldehyde <=> Methylglyoxal. (R)-Lactaldehyde + NAD+ <=> Methylglyoxal + NADH + H+ (R02527, EC 1.1.1.79). Catalysed by glyoxylate/hydroxypyruvate reductase: GRHPR.
- (R)-S-Lactoylglutathione <=> Methylglyoxal. (R)-S-Lactoylglutathione <=> Glutathione + Methylglyoxal (R02530, EC 4.4.1.5). Catalysed by lactoylglutathione lyase: GLO1 (128055845).
- Prostaglandin F2alpha <=> Prostaglandin E2. Prostaglandin F2alpha + NADP+ <=> Prostaglandin E2 + NADPH + H+ (R02581, EC 1.1.1.184, 1.1.1.189). Catalysed by carbonyl reductase 1: 128045249, 128047390; carbonyl reductase 2: 128065194; carbonyl reductase 3: 128047310.
- Prostaglandin E2 <=> Prostaglandin H2. Prostaglandin H2 <=> Prostaglandin E2 (R02265, EC 5.3.99.3). Catalysed by microsomal prostaglandin-E synthase 2: PTGES2 (128056094); microsomal prostaglandin-E synthase 1: PTGES (128056797); cytosolic prostaglandin-E synthase: PTGES3 (128047320), 128058273.
- N-Trimethyl-2-aminoethylphosphonate <=> CMP-N-trimethyl-2-aminoethylphosphonate. CTP + N-Trimethyl-2-aminoethylphosphonate <=> Diphosphate + CMP-N-trimethyl-2-aminoethylphosphonate (R02590, EC 2.7.7.15). Catalysed by choline-phosphate cytidylyltransferase: PCYT1A, PCYT1B.
- CMP-N-trimethyl-2-aminoethylphosphonate <=> Diacylglyceryl-N-trimethyl-2-aminoethylphosphonate. CMP-N-trimethyl-2-aminoethylphosphonate + 1,2-Diacyl-sn-glycerol <=> CMP + Diacylglyceryl-N-trimethyl-2-aminoethylphosphonate (R04922, EC 2.7.8.2). Catalysed by diacylglycerol cholinephosphotransferase: CHPT1; choline/ethanolamine phosphotransferase: CEPT1.
- beta-D-Fructose 2,6-bisphosphate <=> beta-D-Fructose 6-phosphate. beta-D-Fructose 2,6-bisphosphate + H2O <=> beta-D-Fructose 6-phosphate + Orthophosphate (R02731, EC 3.1.3.46). Catalysed by 6-phosphofructo-2-kinase / fructose-2,6-biphosphatase 3: PFKFB3 (128058116); fructose-2,6-bisphosphatase: TIGAR (128047705).
- beta-D-Fructose 6-phosphate <=> alpha-D-Glucose 6-phosphate. alpha-D-Glucose 6-phosphate <=> beta-D-Fructose 6-phosphate (R02740, EC 5.3.1.9). Catalysed by glucose-6-phosphate isomerase: GPI.
- 2-Deoxy-D-ribose 1-phosphate <=> 2-Deoxy-D-ribose 5-phosphate (R02749, EC 5.4.2.7). Catalysed by phosphoglucomutase / phosphopentomutase: PGM2.
- 2-Deoxy-D-ribose 5-phosphate <=> D-Glyceraldehyde 3-phosphate. 2-Deoxy-D-ribose 5-phosphate <=> D-Glyceraldehyde 3-phosphate + Acetaldehyde (R01066, EC 4.1.2.4). Catalysed by deoxyribose-phosphate aldolase: DERA (128047454).
- 2-Deoxy-D-ribose 5-phosphate <=> Deoxyribose. 2-Deoxy-D-ribose 5-phosphate + ADP <=> Deoxyribose + ATP (R02750, EC 2.7.1.15). Catalysed by ribokinase: RBKS.
- 3-Oxoacyl-[acyl-carrier protein] <=> (3R)-3-Hydroxyacyl-[acyl-carrier protein]. (3R)-3-Hydroxyacyl-[acyl-carrier protein] + NADP+ <=> 3-Oxoacyl-[acyl-carrier protein] + NADPH + H+ (R02767, EC 1.1.1.-). Catalysed by carbonyl reductase 4 / 3-oxoacyl-[acyl-carrier protein] reductase beta subunit: CBR4.
- (3R)-3-Hydroxyacyl-[acyl-carrier protein] <=> trans-2,3-Dehydroacyl-[acyl-carrier protein]. (3R)-3-Hydroxyacyl-[acyl-carrier protein] <=> trans-2,3-Dehydroacyl-[acyl-carrier protein] + H2O (R10208, EC 4.2.1.-). Catalysed by 3-hydroxyacyl-thioester dehydratase, animal type: HTD2.
- P1,P4-Bis(5'-xanthosyl) tetraphosphate <=> XTP. P1,P4-Bis(5'-xanthosyl) tetraphosphate + H2O <=> XTP + Xanthosine 5'-phosphate (R02805, EC 3.6.1.17). Catalysed by bis(5'-nucleosidyl)-tetraphosphatase: NUDT2.
- XTP <=> Xanthosine 5'-phosphate. XTP + H2O <=> Xanthosine 5'-phosphate + Diphosphate (R02720, EC 3.6.1.66). Catalysed by XTP/dITP diphosphohydrolase: ITPA.
- 21-Deoxycortisol <=> Cortisol. 21-Deoxycortisol + [Reduced NADPH---hemoprotein reductase] + Oxygen <=> Cortisol + [Oxidized NADPH---hemoprotein reductase] + H2O (R02838, EC 1.14.14.16). Catalysed by steroid 21-monooxygenase: 128056435.
- 5-Hydroxyindoleacetaldehyde <=> Serotonin. Serotonin + H2O + Oxygen <=> 5-Hydroxyindoleacetaldehyde + Ammonia + Hydrogen peroxide (R02908, EC 1.4.3.4). Catalysed by monoamine oxidase: MAOB, MAOA.
- Pantetheine <=> Pantetheine 4'-phosphate. ATP + Pantetheine <=> ADP + Pantetheine 4'-phosphate (R02971, EC 2.7.1.33). Catalysed by type II pantothenate kinase: PANK2, PANK3, PANK1, 128071132.
- Pantetheine <=> Pantothenate. Pantetheine + H2O <=> Pantothenate + Cysteamine (R02973, EC 3.5.1.92). Catalysed by pantetheine hydrolase: 128053288, VNN2 (128053334).
- Leukotriene B4 <=> Leukotriene A4. Leukotriene A4 + H2O <=> Leukotriene B4 (R03057, EC 3.3.2.6). Catalysed by leukotriene-A4 hydrolase: LTA4H (128047435).
- Leukotriene A4 <=> 5(S)-HPETE. 5(S)-HPETE <=> Leukotriene A4 + H2O (R03058, EC 1.13.11.34). Catalysed by arachidonate 5-lipoxygenase: ALOX5 (128048043).
- 5(S)-HPETE <=> Arachidonate. Arachidonate + Oxygen <=> 5(S)-HPETE (R01595, EC 1.13.11.34). Catalysed by arachidonate 5-lipoxygenase: ALOX5.
- 5(S)-HPETE <=> 5(S)-HETE. 2 Glutathione + 5(S)-HPETE <=> Glutathione disulfide + 5(S)-HETE + H2O (R07034, EC 1.11.1.12). Catalysed by phospholipid-hydroperoxide glutathione peroxidase: GPX4.
- Leukotriene C4 <=> Leukotriene A4. Leukotriene A4 + Glutathione <=> Leukotriene C4 (R03059, EC 4.4.1.20). Catalysed by leukotriene-C4 synthase: LTC4S (128051643).
- 3-Mercaptolactate <=> Mercaptopyruvate. 3-Mercaptolactate + NAD+ <=> Mercaptopyruvate + NADH + H+ (R03104, EC 1.1.1.27). Catalysed by L-lactate dehydrogenase: LDHB, LDHAL6B, 128061542, 128068659, 128069236.
- N-Formyl-L-aspartate <=> L-Aspartate. N-Formyl-L-aspartate + H2O <=> Formate + L-Aspartate (R00526, EC 3.5.1.15). Catalysed by aspartoacylase: ASPA.
- 4-Trimethylammoniobutanal <=> 4-Trimethylammoniobutanoate. 4-Trimethylammoniobutanal + NAD+ + H2O <=> 4-Trimethylammoniobutanoate + NADH + H+ (R03283, EC 1.2.1.3, 1.2.1.47). Catalysed by aldehyde dehydrogenase (NAD+): ALDH1B1, ALDH2, ALDH3A2, 128069672; aldehyde dehydrogenase family 9 member A1: ALDH9A1, 128045524; aldehyde dehydrogenase family 7 member A1: ALDH7A1.
- 4-Trimethylammoniobutanoate <=> Carnitine. 4-Trimethylammoniobutanoate + 2-Oxoglutarate + Oxygen <=> Carnitine + Succinate + CO2 (R02397, EC 1.14.11.1). Catalysed by gamma-butyrobetaine dioxygenase: BBOX1 (128060955).
- D-myo-Inositol 1,3-bisphosphate <=> Inositol 1-phosphate. D-myo-Inositol 1,3-bisphosphate + H2O <=> Inositol 1-phosphate + Orthophosphate (R03330, EC 3.1.3.64). Catalysed by myotubularin: MTM1.
- Protein lysine <=> Procollagen 5-hydroxy-L-lysine. Protein lysine + 2-Oxoglutarate + Oxygen <=> Procollagen 5-hydroxy-L-lysine + Succinate + CO2 (R03376, EC 1.14.11.4). Catalysed by procollagen-lysine,2-oxoglutarate 5-dioxygenase 1: PLOD1 (128061172); procollagen-lysine,2-oxoglutarate 5-dioxygenase 2: PLOD2 (128046484); lysyl hydroxylase/galactosyltransferase/glucosyltransferase: PLOD3 (128062470).
- Procollagen 5-hydroxy-L-lysine <=> 5-(D-Galactosyloxy)-L-lysine-procollagen. UDP-alpha-D-galactose + Procollagen 5-hydroxy-L-lysine <=> UDP + 5-(D-Galactosyloxy)-L-lysine-procollagen (R03380, EC 2.4.1.50). Catalysed by collagen beta-1,O-galactosyltransferase: COLGALT1 (128051109), COLGALT2 (128061363); lysyl hydroxylase/galactosyltransferase/glucosyltransferase: PLOD3.
- L-Hydroxylysine <=> 5-Phosphooxy-L-lysine. GTP + L-Hydroxylysine <=> GDP + 5-Phosphooxy-L-lysine (R03378, EC 2.7.1.81). Catalysed by hydroxylysine kinase: HYKK (128066730).
- 5-Phosphooxy-L-lysine <=> L-2-Aminoadipate 6-semialdehyde. 5-Phosphooxy-L-lysine + H2O <=> L-2-Aminoadipate 6-semialdehyde + Ammonia + Orthophosphate (R10270, EC 4.2.3.134). Catalysed by 5-phosphonooxy-L-lysine phospho-lyase: PHYKPL (128050266).
- 1-(1-Alkenyl)-sn-glycero-3-phosphoethanolamine <=> sn-Glycero-3-phosphoethanolamine. 1-(1-Alkenyl)-sn-glycero-3-phosphoethanolamine + H2O <=> Aldehyde + sn-Glycero-3-phosphoethanolamine (R03415, EC 3.3.2.2). Catalysed by alkenylglycerophosphocholine hydrolase: TMEM86B (128063699), TMEM86A (128068799).
- N6,N6,N6-Trimethyl-L-lysine <=> (3S)-3-Hydroxy-N6,N6,N6-trimethyl-L-lysine. N6,N6,N6-Trimethyl-L-lysine + 2-Oxoglutarate + Oxygen <=> (3S)-3-Hydroxy-N6,N6,N6-trimethyl-L-lysine + Succinate + CO2 (R03451, EC 1.14.11.8). Catalysed by trimethyllysine dioxygenase: TMLHE (128070410).
- 1D-myo-Inositol 3,4,5,6-tetrakisphosphate <=> 1D-myo-Inositol 1,3,4,5,6-pentakisphosphate. ATP + 1D-myo-Inositol 3,4,5,6-tetrakisphosphate <=> ADP + 1D-myo-Inositol 1,3,4,5,6-pentakisphosphate (R03479, EC 2.7.1.134). Catalysed by inositol-1,3,4-trisphosphate 5/6-kinase / inositol-tetrakisphosphate 1-kinase: ITPK1.
- Phylloquinone <=> Vitamin K1 epoxide. Phylloquinone + Oxidized dithiothreitol + H2O <=> Vitamin K1 epoxide + Dithiothreitol (R03511, EC 1.17.4.4). Catalysed by vitamin-K-epoxide reductase (warfarin-sensitive): VKORC1 (128043381), VKORC1L1 (128069046).
- Vitamin K1 epoxide <=> Phylloquinol. Gla protein + Vitamin K1 epoxide + H2O <=> Gla protein precursor + Phylloquinol + CO2 + Oxygen (R05144, EC 4.1.1.90). Catalysed by vitamin K-dependent gamma-carboxylase: GGCX (128055800).
- 2-Hydroxyglutarate <=> 2-Oxoglutarate. 2-Hydroxyglutarate + FAD <=> 2-Oxoglutarate + FADH2 (R03534, EC 1.1.99.2). Catalysed by 2-hydroxyglutarate dehydrogenase: L2HGDH (128054314).
- Carbamate <=> Carbamoyl phosphate. ATP + Carbamate <=> ADP + Carbamoyl phosphate (R01395, EC 6.3.5.5). Catalysed by carbamoyl-phosphate synthase / aspartate carbamoyltransferase / dihydroorotase: CAD.
- L-Selenocysteine <=> L-Alanine + Hydrogen selenide. L-Selenocysteine + Reduced acceptor <=> Hydrogen selenide + L-Alanine + Acceptor (R03599, EC 4.4.1.16). Catalysed by selenocysteine lyase: SCLY (128044705).
- Hydrogen selenide <=> Selenophosphoric acid. ATP + Hydrogen selenide + H2O <=> AMP + Selenophosphoric acid + Orthophosphate (R03595, EC 2.7.9.3). Catalysed by selenide, water dikinase: SEPHS1 (128058195), SEPHS2 (128068213).
- Selenophosphoric acid <=> L-Selenocysteinyl-tRNA(Sec). O-Phosphoseryl-tRNA(Sec) + Selenophosphoric acid + H2O <=> L-Selenocysteinyl-tRNA(Sec) + 2 Orthophosphate (R08224, EC 2.9.1.2). Catalysed by O-phospho-L-seryl-tRNASec:L-selenocysteinyl-tRNA synthase: SEPSECS (128049900).
- (9Z,11E)-(13S)-13-Hydroperoxyoctadeca-9,11-dienoic acid <=> Linoleate. Linoleate + Oxygen <=> (9Z,11E)-(13S)-13-Hydroperoxyoctadeca-9,11-dienoic acid (R03626, EC 1.13.11.33). Catalysed by arachidonate 15-lipoxygenase: 128065115.
- Linoleate <=> Phosphatidylcholine. Phosphatidylcholine + H2O <=> 1-Acyl-sn-glycero-3-phosphocholine + Linoleate (R07064, EC 3.1.1.4). Catalysed by secretory phospholipase A2: 128043576, PLA2G2D, PLA2G5, PLA2G2F, PLA2G2E, 128043915, PLA2G12B, PLA2G12A, PLA2G3, PLA2G1B, PLA2G2C, 128064803, 128064814, 128064819; phospholipase B1, membrane-associated: PLB1; cytosolic phospholipase A2: PLA2G4D, PLA2G4E, PLA2G4F, PLA2G4B, PLA2G4A; calcium-independent phospholipase A2: PLA2G6; HRAS-like suppressor 3: 128068578, 128068580, 128068581, 128068582, 128068774, 128068776, 128068777, 128068778.
- Glutaminyl-tRNA <=> L-Glutamine. ATP + L-Glutamine + tRNA(Gln) <=> AMP + Diphosphate + Glutaminyl-tRNA (R03652, EC 6.1.1.18). Catalysed by glutaminyl-tRNA synthetase: QARS1 (128043763).
- L-Dopachrome <=> 5,6-Dihydroxyindole-2-carboxylate (R03673, EC 5.3.3.12). Catalysed by dopachrome tautomerase: DCT (128057772).
- 5,6-Dihydroxyindole-2-carboxylate <=> 5,6-Indolequinone-2-carboxylic acid. 2 5,6-Dihydroxyindole-2-carboxylate + Oxygen <=> 2 5,6-Indolequinone-2-carboxylic acid + 2 H2O (R08965, EC 1.14.18.-). Catalysed by tyrosinase-related protein 1: TYRP1 (128052584).
- 5,6-Dihydroxyindole <=> Indole-5,6-quinone. 2 5,6-Dihydroxyindole + Oxygen <=> 2 Indole-5,6-quinone + 2 H2O (R04884, EC 1.14.18.1). Catalysed by tyrosinase: TYR.
- 2-Dehydro-3-deoxy-L-fuconate <=> L-Fuconate. L-Fuconate <=> 2-Dehydro-3-deoxy-L-fuconate + H2O (R03688, EC 4.2.1.68). Catalysed by L-fuconate dehydratase: ENOSF1 (128067475).
- Aminoacetone <=> Methylglyoxal. Aminoacetone + H2O + Oxygen <=> Methylglyoxal + Ammonia + Hydrogen peroxide (R02529, EC 1.4.3.21, 1.4.3.4). Catalysed by monoamine oxidase: MAOB, MAOA; primary-amine oxidase: 128065268, 128065270, AOC2, 128065273, 128065274.
- Linoleoyl-CoA <=> gamma-Linolenoyl-CoA. Linoleoyl-CoA + 2 Ferrocytochrome b5 + Oxygen + 2 H+ <=> gamma-Linolenoyl-CoA + 2 Ferricytochrome b5 + 2 H2O (R03814, EC 1.14.19.3). Catalysed by acyl-CoA 6-desaturase (Delta-6 desaturase): FADS2 (128069159).
- Phylloquinone <=> Phylloquinol. Phylloquinone + NADH + H+ <=> Phylloquinol + NAD+ (R03816, EC 1.6.5.2). Catalysed by NAD(P)H dehydrogenase (quinone): NQO1.
- Tryparedoxin <=> Tryparedoxin disulfide. 2'-Deoxyribonucleoside diphosphate + Tryparedoxin disulfide + H2O <=> Ribonucleoside diphosphate + Tryparedoxin (R08363, EC 1.17.4.1). Catalysed by ribonucleoside-diphosphate reductase subunit M1: RRM1; ribonucleoside-diphosphate reductase subunit M2: RRM2, RRM2B.
